Lreu_LR17 (Lactobacillus_reuteri_MM41A_GEM): Transport
Organism: Limosilactobacillus reuteri
115 reactions and 212 genes.
The model file names no subsystems; reactions are grouped by the subsystem or pathway that their identifiers have in BiGG, VMH, KEGG or MetaCyc, so a group may be only a fragment of its pathway.

1. 2 hydroxy 3 methylbutanoate transport (2H3MBt)
   2 hydroxy 3 methyl butanoate [cytosol] + H+ [cytosol] => 2 hydroxy 3 methyl butanoate [extracellular space] + H+ [extracellular space]

2. 2 hydroxy 3 methylpentanoate transport (2H3MPt)
   2 hydroxy 3 methyl pentanoate [cytosol] + H+ [cytosol] => 2 hydroxy 3 methyl pentanoate [extracellular space] + H+ [extracellular space]

3. L 2 hydroxycaproate transport (2HXICt)
   L 2 hydroxyisocaproate [cytosol] + H+ [cytosol] <=> L 2 hydroxyisocaproate [extracellular space] + H+ [extracellular space]

4. 3 methylbutanal transport (3MBALt)
   3 methylbutanal [cytosol] <=> 3 methylbutanal [extracellular space]

5. 3 methylbutanoic acid transport H symport (3MBAt6)
   3 methylbutanoic acid [cytosol] + H+ [cytosol] <=> 3 methylbutanoic acid [extracellular space] + H+ [extracellular space]

6. aryl alcohol dehydrogenase (AALDH)
   H+ [cytosol] + NADH [cytosol] + Phenylacetaldehyde [default] <=> NAD+ [cytosol] + Phenylethyl_alcohol [default]
   Genes: DKZ25_09135

7. Phenylethylalcohol transport (PEAt)
   Phenylethyl_alcohol [default] <=> Phenylethyl alcohol [extracellular space]

8. N acetylgalactosamine PTS (ACGALpts)
   N Acetyl D galactosamine [extracellular space] + Phosphoenolpyruvate [cytosol] => N Acetyl D galactosamine 6 phosphate C8H16NO9P [cytosol] + Pyruvate [cytosol]
   Genes: (lp_2647_missing and lp_2648_missing and lp_2649_missing and lp_2650_missing) and DKZ25_08920 and DKZ25_06915

9. N-Acetyl-D-glucosamine transport via PEP:Pyr PTS (ACGApts)
   N-Acetyl-D-glucosamine [extracellular space] + Phosphoenolpyruvate [cytosol] => N-Acetyl-D-glucosamine 6-phosphate [cytosol] + Pyruvate [cytosol]
   Genes: (lp_2531_missing and DKZ25_08920 and DKZ25_06915) or (lp_2969_missing and DKZ25_08920 and DKZ25_06915)

10. R acetoin diffusion (ACTNdiff)
   R Acetoin [extracellular space] <=> R Acetoin [cytosol]

11. 2 Aminoethyl phosphonate AEP transport via ABC system (AEPabc)
   2 Aminoethyl phosphonate [extracellular space] + ATP [cytosol] + H2O [cytosol] => 2 Aminoethyl phosphonate [cytosol] + ADP [cytosol] + H+ [cytosol] + Phosphate [cytosol]
   Genes: (LLMG_RS01620_missing and LLMG_RS01625_missing and LLMG_RS01635_missing) or (LLMG_RS01620_missing and LLMG_RS01625_missing and LLMG_RS01630_missing)

12. apolipoprotein N acyl transferase (APAT)
   Acetyl-CoA [cytosol] + H2O [cytosol] + 2,3,4,5-Tetrahydrodipicolinate [cytosol] <=> N Acetyl L 2 amino 6 oxopimelate [default] + CoA [cytosol]
   Genes: DKZ25_02855

13. L-arabinose transport via proton symport (ARBt2)
   L-Arabinose [default] + H+ [extracellular space] <=> L-Arabinose [cytosol] + H+ [cytosol]
   Genes: DKZ25_08720

14. L asparagine reversible transport via proton symport (ASNt2r)
   L-Asparagine [extracellular space] + H+ [extracellular space] => L-Asparagine [cytosol] + H+ [cytosol]

15. L aspartate reversible transport via proton symport (ASPt2r)
   L-Aspartate [extracellular space] + H+ [extracellular space] => L-Aspartate [cytosol] + H+ [cytosol]

16. ATP synthase three protons for one ATP (ATPS3r)
   ADP [cytosol] + 3 H+ [extracellular space] + Phosphate [cytosol] <=> ATP [cytosol] + H2O [cytosol] + 2 H+ [cytosol]
   Genes: ((DKZ25_06895 and LLMG_RS09750_missing and DKZ25_06870 and LLMG_RS09730_missing and DKZ25_06865 and DKZ25_06875 and LLMG_RS09755_missing and LLMG_RS09765_missing) or (lp_2363_missing and DKZ25_06865 and DKZ25_06870 and DKZ25_06875 and DKZ25_06880 and lp_2368_missing and lp_2369_missing and DKZ25_06895)) or (DKZ25_06860 or DKZ25_06875 or DKZ25_06880 or DKZ25_06885 or LAR_RS02470_missing or DKZ25_06895 or DKZ25_06870 or DKZ25_06865)

17. R R  butanediol transport (BTDt_RR)
   (R,R)-2,3-Butanediol [cytosol] <=> R R 2 3 Butanediol [extracellular space]

18. Benzaldehyde transport (BZALt)
   Benzaldehyde [cytosol] <=> Benzaldehyde [extracellular space]

19. Methanethiol diffusion (CH4St)
   Methanethiol [extracellular space] <=> Methanethiol [cytosol]

20. Choline transport via ABC system (CHLabc)
   ATP [cytosol] + Choline [extracellular space] + H2O [cytosol] => ADP [cytosol] + Choline [cytosol] + H+ [cytosol] + Phosphate [cytosol]
   Genes: ((lp_0367_missing and lp_0368_missing) or (DKZ25_05955 and DKZ25_05950 and lp_1609_missing and lp_1610_missing)) or (DKZ25_05960 or DKZ25_05955 or DKZ25_05950)

21. choline transport in/out via proton symport (CHLt6)
   Choline [extracellular space] + H+ [extracellular space] <=> Choline [cytosol] + H+ [cytosol]
   Genes: DKZ25_05945

22. Citrate transport out via proton antiport (CITt3)
   Citrate [cytosol] + H+ [extracellular space] => Citrate [extracellular space] + H+ [cytosol] Closed in the default model.

23. cobalt transport in/out via permease (no H+) (COBALTt5)
   Co2+ [cytosol] <=> Co2+ [extracellular space]
   Genes: DKZ25_02270

24. D-cysteine transport via ABC system (CYSDabc)
   ATP [cytosol] + D-Cysteine [extracellular space] + H2O [cytosol] => ADP [cytosol] + D-Cysteine [cytosol] + H+ [cytosol] + Phosphate [cytosol]
   Genes: DKZ25_04635 and DKZ25_04640 and DKZ25_04630

25. L-cysteine transport via ABC system (CYSabc), EC 3.6.3.21
   ATP [cytosol] + L-Cysteine [extracellular space] + H2O [cytosol] => ADP [cytosol] + L-Cysteine [cytosol] + H+ [cytosol] + Phosphate [cytosol]
   Genes: DKZ25_04635 and DKZ25_04640 and DKZ25_04630

26. MoaDcysteine sulfur transferase (MOADCST)
   MPT synthase small subunit MoaD [default] + ATP [cytosol] + L-Cysteine [cytosol] + H2O [cytosol] => MPT synthase sulfurylated small subunit MoaD SH [default] + AMP [cytosol] + Diphosphate [cytosol] + L-Serine [cytosol]
   Genes: ((lp_1479_missing and DKZ25_08170 and (DKZ25_10555 and DKZ25_10550)) or ((DKZ25_02810 and DKZ25_02805) and lp_1479_missing and DKZ25_08170)) or (DKZ25_10550 or DKZ25_02805 or DKZ25_03335 or DKZ25_10555)

27. L serine reversible transport via proton symport (SERt2r)
   H+ [extracellular space] + L-Serine [extracellular space] <=> H+ [cytosol] + L-Serine [cytosol]

28. L-serine transport out via proton antiport (SERt3)
   H+ [extracellular space] + L-Serine [cytosol] => H+ [cytosol] + L-Serine [extracellular space]
   Genes: DKZ25_07100 or DKZ25_07590 or DKZ25_07095

29. D-alanine transport via proton symport (DALAt2r)
   D-Alanine [extracellular space] + H+ [extracellular space] <=> D-Alanine [cytosol] + H+ [cytosol]
   Genes: DKZ25_08320 or LLMG_RS01930_missing

30. D alanine D lactate ligase reversible (ALALAC)
   D-Alanine [cytosol] + ATP [cytosol] + D-Lactate [cytosol] <=> ADP [cytosol] + D Alanyl D lactate [default] + Phosphate [cytosol]
   Genes: DKZ25_08710

31. D Alanine ribitol teichoic acid ligase (DARTAL)
   teichoic acid containing ribitol P [default] + 25 D-Alanine [cytosol] + 25 ATP [cytosol] => ribitol teichoic acid n25 with D Ala substitutions [default] + 25 ADP [cytosol] + 25 Phosphate [cytosol]
   Genes: (DKZ25_07715 and DKZ25_07720 and lp_2017_missing and DKZ25_07730) or (DKZ25_07715 and DKZ25_07720 and lp_1406_missing and DKZ25_07730)

32. Dihydroxyacetone transport via facilitated diffusion (DHAt)
   Dihydroxyacetone [default] <=> Dihydroxyacetone [cytosol]
   Genes: DKZ25_02660

33. Diacetyl diffusion (DIACTt)
   Diacetyl [cytosol] <=> Diacetyl [extracellular space]

34. deoxyribose transport in via proton symporter (DRIBt2)
   Deoxyribose [default] + H+ [extracellular space] => Deoxyribose [cytosol] + H+ [cytosol]
   Genes: DKZ25_08220

35. D-serine transport via proton symport (DSERt2)
   H+ [extracellular space] + D-Serine [extracellular space] <=> H+ [cytosol] + D-Serine [cytosol]
   Genes: DKZ25_08320 or LLMG_RS01930_missing

36. Iron (II) transport via ABC system (FE2abc)
   ATP [cytosol] + Fe2+ [extracellular space] + H2O [cytosol] => ADP [cytosol] + Fe2+ [cytosol] + H+ [cytosol] + Phosphate [cytosol]
   Genes: DKZ25_03355

37. Iron (III) transport via ABC system (FE3abc), EC 3.6.3.30
   ATP [cytosol] + Iron (Fe3+) [extracellular space] + H2O [cytosol] => ADP [cytosol] + Iron (Fe3+) [cytosol] + H+ [cytosol] + Phosphate [cytosol]
   Genes: DKZ25_08095 and LLMG_RS01785_missing and LLMG_RS01790_missing and LLMG_RS01800_missing

38. Folate transport via proton simport (FOLt)
   Folate [extracellular space] + H+ [extracellular space] <=> Folate [cytosol] + H+ [cytosol]

39. Formate transport in via proton symport (FORt2)
   Formate [extracellular space] + H+ [extracellular space] <=> Formate [cytosol] + H+ [cytosol]

40. Galactitol transport via PEP:Pyr PTS (GALTpts)
   Galactitol [extracellular space] + Phosphoenolpyruvate [cytosol] => Galactitol 1-phosphate [cytosol] + Pyruvate [cytosol]
   Genes: ((lp_3599_missing and lp_3600_missing and lp_3601_missing) or (DKZ25_09015 and lp_3547_missing and lp_3548_missing)) and DKZ25_08920 and DKZ25_06915

41. D galactose transport in via proton symport (GALt2)
   D-Galactose [extracellular space] + H+ [extracellular space] => D-Galactose [cytosol] + H+ [cytosol]
   Genes: DKZ25_10665 or DKZ25_02575

42. D gluconate transport via proton symport (GLCNt2ir)
   D Gluconate [extracellular space] + H+ [extracellular space] <=> D Gluconate [cytosol] + H+ [cytosol]
   Genes: DKZ25_03505 or DKZ25_02890

43. D-glucose transport via PEP:Pyr PTS (GLCpts)
   D-Glucose [extracellular space] + Phosphoenolpyruvate [cytosol] => D-Glucose 6-phosphate [cytosol] + Pyruvate [cytosol]
   Genes: (DKZ25_08920 and (LLMG_RS03765_missing or LLMG_RS03760_missing or LLMG_RS03755_missing) and DKZ25_06915) or ((lp_2531_missing and DKZ25_08920 and DKZ25_06915) or ((lp_3520_missing and lp_3522_missing) and DKZ25_08920 and DKZ25_06915))

44. D-glucose transport in via proton symport (GLCt)
   D-Glucose [extracellular space] + H+ [extracellular space] => D-Glucose [cytosol] + H+ [cytosol]
   Genes: DKZ25_08220 or DKZ25_05440 or DKZ25_08285

45. L-glutamine transport via ABC system (GLNabc), EC 3.6.3.21
   ATP [cytosol] + L-Glutamine [extracellular space] + H2O [cytosol] => ADP [cytosol] + L-Glutamine [cytosol] + H+ [cytosol] + Phosphate [cytosol]
   Genes: (DKZ25_09365 and DKZ25_09360) or (DKZ25_05220 and DKZ25_05215 and DKZ25_05210) or (DKZ25_06760 and DKZ25_06755) or (DKZ25_07135 and DKZ25_07140 and DKZ25_07145 and DKZ25_07150)

46. Glucose lipoteichoic acid ligase (GLTAL_LPL)
   0.01 Lipoteichoic acid n16 Lactis specific [cytosol] + 25 UDPglucose [cytosol] => 0.01 Lipoteichoic acid n25 with glucose residues LRE specific [default] + 25 H+ [cytosol] + 25 UDP [cytosol]
   Genes: lp_2498_missing or DKZ25_06655 or DKZ25_06650 or lp_1312_missing or lp_1311_missing or lp_1299_missing

47. L-glutamate transport via ABC system (GLUabc), EC 3.6.3.21
   ATP [cytosol] + L-Glutamate [default] + H2O [cytosol] => ADP [cytosol] + L-Glutamate [cytosol] + H+ [cytosol] + Phosphate [cytosol]
   Genes: LLMG_RS09920_missing and LLMG_RS09915_missing

48. L glutamate transport in via proton symport (GLUt2r)
   L-Glutamate [default] + H+ [extracellular space] => L-Glutamate [cytosol] + H+ [cytosol]
   Genes: DKZ25_02555

49. Glycine betaine transport via ABC system (GLYBabc)
   ATP [cytosol] + Glycine betaine [extracellular space] + H2O [cytosol] => ADP [cytosol] + Glycine betaine [cytosol] + H+ [cytosol] + Phosphate [cytosol]
   Genes: (((DKZ25_05950 and DKZ25_05955) or (LLMG_RS05325_missing and LLMG_RS05330_missing)) or ((lp_0367_missing and lp_0368_missing) or (DKZ25_05955 and DKZ25_05950 and lp_1609_missing and lp_1610_missing))) or (DKZ25_05960 or DKZ25_05955 or DKZ25_05950)

50. betaine (glycine betaine) transport in/out via proton symport (GLYBt2r)
   Glycine betaine [extracellular space] + H+ [extracellular space] <=> Glycine betaine [cytosol] + H+ [cytosol]
   Genes: DKZ25_05945

51. Glycerol-3-phosphate : phosphate antiporter (GLYC3Pt6)
   Glycerol 3-phosphate [extracellular space] + Phosphate [cytosol] => Glycerol 3-phosphate [cytosol] + Phosphate [extracellular space]
   Genes: LLMG_RS02750_missing

52. Glucose ribitol teichoic acid ligase (GRTAL)
   teichoic acid containing ribitol P [default] + 25 UDPglucose [cytosol] => ribitol teichoic acid n25 with glucose substitutions [default] + 25 H+ [cytosol] + 25 UDP [cytosol]
   Genes: lp_1372_missing or DKZ25_02080 or lp_2989_missing

53. H2s transport (diffusion) (H2St1)
   Hydrogen sulfide [cytosol] <=> Hydrogen sulfide [extracellular space]

54. L-histidine transport via ABC system (HISabc), EC 3.6.3.21
   ATP [cytosol] + H2O [cytosol] + L-Histidine [extracellular space] => ADP [cytosol] + H+ [cytosol] + L-Histidine [cytosol] + Phosphate [cytosol]
   Genes: DKZ25_05210 or DKZ25_05215 or DKZ25_04965

55. L histidine reversible transport via proton symport (HISt2r)
   H+ [extracellular space] + L-Histidine [extracellular space] => H+ [cytosol] + L-Histidine [cytosol]

56. Hydroxymethylpyrimidine ABC transporter (HMPabc)
   4-Amino-5-hydroxymethyl-2-methylpyrimidine [extracellular space] + ATP [cytosol] + H2O [cytosol] => 4-Amino-5-hydroxymethyl-2-methylpyrimidine [cytosol] + ADP [cytosol] + H+ [cytosol] + Phosphate [cytosol]
   Genes: DKZ25_09065 and DKZ25_09060

57. L isoleucine reversible transport via proton symport (ILEt2r)
   H+ [extracellular space] + L-Isoleucine [extracellular space] <=> H+ [cytosol] + L-Isoleucine [cytosol]
   Genes: (DKZ25_06385 or lp_0399_missing or lp_2213_missing or DKZ25_02365) or (DKZ25_04180 or (DKZ25_02365 or DKZ25_06390 or DKZ25_06385))

58. Inosine transport in via proton symport (INSt2)
   H+ [extracellular space] + Inosine [extracellular space] <=> H+ [cytosol] + Inosine [cytosol]

59. potassium transport via ABC system (Kabc), EC 3.6.3.10, 3.6.3.12
   ATP [cytosol] + H2O [cytosol] + K+ [extracellular space] => ADP [cytosol] + H+ [cytosol] + K+ [cytosol] + Phosphate [cytosol]
   Genes: DKZ25_06270 or DKZ25_06275

60. L-leucine transport in via proton symport (LEUt2)
   H+ [extracellular space] + L-Leucine [extracellular space] => H+ [cytosol] + L-Leucine [cytosol]
   Genes: DKZ25_04180

61. L leucine reversible transport via proton symport (LEUt2r)
   H+ [extracellular space] + L-Leucine [extracellular space] <=> H+ [cytosol] + L-Leucine [cytosol]
   Genes: (DKZ25_06385 or lp_0399_missing or lp_2213_missing or DKZ25_02365) or (DKZ25_02365 or DKZ25_06390 or DKZ25_06385)

62. lysylphosphatidyl glycerol synthetase (LPGS_LRE)
   L-Lysine-tRNA (Lys) [cytosol] + 0.01 Phospatidylglycerol Lactis specific [cytosol] => 0.01 1 lysyl phosphatidyl glycerol LRE specific [default] + TRNA(Lys) [cytosol]
   Genes: DKZ25_07200

63. Maltose transport via ABC system (MALTabc), EC 3.6.3.19
   ATP [cytosol] + H2O [cytosol] + Maltose [extracellular space] => ADP [cytosol] + H+ [cytosol] + Maltose [cytosol] + Phosphate [cytosol]
   Genes: DKZ25_12040 and LLMG_RS03810_missing and LLMG_RS03820_missing

64. L-malate reversible transport via proton symport (MALt2r)
   H+ [extracellular space] + L-Malate [default] <=> H+ [cytosol] + L-Malate [cytosol]
   Genes: DKZ25_09510 or lp_1119_missing or lp_0594_missing

65. D-mannose transport via PEP:Pyr PTS (MANpts)
   D-Mannose [extracellular space] + Phosphoenolpyruvate [cytosol] => D-Mannose 6-phosphate [cytosol] + Pyruvate [cytosol]
   Genes: (DKZ25_08920 and (LLMG_RS03765_missing or LLMG_RS03760_missing or LLMG_RS03755_missing) and DKZ25_06915) or (((lp_0576_missing and lp_0577_missing and lp_0586_missing and lp_0587_missing) or (lp_0575_missing and lp_0576_missing and lp_0577_missing)) and DKZ25_08920 and DKZ25_06915)

66. D-methionine transport via ABC system (METDabc)
   ATP [cytosol] + H2O [cytosol] + D-Methionine [extracellular space] => ADP [cytosol] + H+ [cytosol] + D-Methionine [cytosol] + Phosphate [cytosol]
   Genes: (DKZ25_05985 and DKZ25_05980 and DKZ25_05990) or (DKZ25_05985 and DKZ25_05980 and LLMG_RS01740_missing) or (DKZ25_05985 and DKZ25_05980 and LLMG_RS01730_missing) or (DKZ25_05985 and DKZ25_05980 and LLMG_RS01750_missing)

67. L-methionine transport via ABC system (METabc)
   ATP [cytosol] + H2O [cytosol] + L-Methionine [extracellular space] => ADP [cytosol] + H+ [cytosol] + L-Methionine [cytosol] + Phosphate [cytosol]
   Genes: (DKZ25_05985 and DKZ25_05980 and LLMG_RS01730_missing) or (DKZ25_05985 and DKZ25_05980 and LLMG_RS01740_missing) or (DKZ25_05985 and DKZ25_05980 and DKZ25_05990) or (DKZ25_05985 and DKZ25_05980 and LLMG_RS01750_missing)

68. Molybdopterin guanine dinucleotide synthase (MGDS)
   GTP [cytosol] + H+ [cytosol] + Molybdenum cofactor [cytosol] => moldybdopterin guanine dinucleotide [default] + H2O [cytosol] + Diphosphate [cytosol]
   Genes: DKZ25_08150 and DKZ25_08155

69. magnesium transport in/out via permease (no H+) (MGt5)
   Mg [cytosol] <=> Mg [extracellular space]
   Genes: DKZ25_02270

70. Mannitol efflux via ABC system (MNLabc)
   ATP [cytosol] + H2O [cytosol] + D-Mannitol [cytosol] => ADP [cytosol] + H+ [cytosol] + D-Mannitol [extracellular space] + Phosphate [cytosol]
   Genes: DKZ25_07275 and DKZ25_07270

71. Mannitol transport via PEP:Pyr PTS (MNLpts)
   D-Mannitol [extracellular space] + Phosphoenolpyruvate [cytosol] => D-Mannitol 1-phosphate [cytosol] + Pyruvate [cytosol]
   Genes: (DKZ25_08920 and LLMG_RS00140_missing and LLMG_RS00150_missing and DKZ25_06915) or (((lp_0230_missing and lp_0232_missing) and DKZ25_08920 and DKZ25_06915) or (DKZ25_08920 and DKZ25_06915))

72. manganese transport via ABC system (MNabc), EC 3.6.3.35
   ATP [cytosol] + H2O [cytosol] + Mn2+ [extracellular space] => ADP [cytosol] + H+ [cytosol] + Mn2+ [cytosol] + Phosphate [cytosol]
   Genes: DKZ25_06120 and DKZ25_06110 and DKZ25_06115

73. manganese transport in/out via proton symport (MNt6)
   H+ [extracellular space] + Mn2+ [extracellular space] <=> H+ [cytosol] + Mn2+ [cytosol]
   Genes: DKZ25_06285 or DKZ25_07250

74. sodium transport in/out via proton antiport (one H+) (NAt7)
   H+ [extracellular space] + Sodium [cytosol] <=> H+ [cytosol] + Sodium [extracellular space]
   Genes: DKZ25_09045 or DKZ25_06030

75. ammonia transport via diffusion (NH3t)
   Ammonia [default] <=> Ammonia [cytosol]
   Genes: DKZ25_01950

76. nitrite transport out via proton antiport (NO2t3)
   H+ [extracellular space] + Nitrite [default] => H+ [cytosol] + Nitrite [default]
   Genes: DKZ25_08115

77. phospho N acetylmuramoyl pentapeptide transferase meso 2 6 diaminopimelate (PAPPT5)
   Undecaprenyl phosphate [cytosol] + UDP N acetylmuramoyl L alanyl D glutamyl meso 2 6 diaminopimeloyl D alanyl D lactate [default] => Undecaprenyl diphospho N acetylmuramoyl L alanyl D glutamyl meso 2 6 diaminopimeloyl D alanyl D lactate [default] + UMP [cytosol]
   Genes: DKZ25_02730

78. UDP N acetylglucosamine N acetylmuramyl pentapeptide pyrophosphoryl undecaprenol N acetylglucosamine transferase (UAGPT5)
   UDP-N-acetyl-D-glucosamine [cytosol] + Undecaprenyl diphospho N acetylmuramoyl L alanyl D glutamyl meso 2 6 diaminopimeloyl D alanyl D lactate [default] => H+ [cytosol] + Undecaprenyl diphospho N acetylmuramoyl N acetylglucosamine L alanyl D glutamyl meso 2 6 diaminopimeloyl D alanyl D lactate [default] + UDP [cytosol]
   Genes: DKZ25_02740

79. peptidoglycan glycosyltransferase (PGGT4)
   Undecaprenyl diphospho N acetylmuramoyl N acetylglucosamine L alanyl D glutamyl meso 2 6 diaminopimeloyl D alanyl D lactate [default] => peptidoglycan with D lac as C terminal residue to form pentadepsipeptide [default] + Undecaprenyl diphosphate [cytosol]
   Genes: (DKZ25_03195 and DKZ25_07790 and DKZ25_02725) or (DKZ25_03195 and DKZ25_07790 and DKZ25_00990)

80. L phenylalanine reversible transport via proton symport (PHEt2r)
   H+ [extracellular space] + L-Phenylalanine [extracellular space] <=> H+ [cytosol] + L-Phenylalanine [cytosol]

81. Phosphate transport via ABC system (PIabc), EC 3.6.3.27
   ATP [cytosol] + H2O [cytosol] + Phosphate [extracellular space] => ADP [cytosol] + H+ [cytosol] + 2 Phosphate [cytosol]
   Genes: (DKZ25_06220 and DKZ25_06230 and LLMG_RS09490_missing and DKZ25_06235 and DKZ25_06225 and LLMG_RS09515_missing) or (lp_0733_missing and DKZ25_06220 and DKZ25_06225 and DKZ25_06230 and DKZ25_06235 and lp_0750_missing and DKZ25_06240)

82. Diphosphate transport in via ABC system (PPIabc)
   ATP [cytosol] + H2O [cytosol] + Diphosphate [extracellular space] => ADP [cytosol] + H+ [cytosol] + Phosphate [cytosol] + Diphosphate [cytosol]
   Genes: DKZ25_06220 and DKZ25_06230 and LLMG_RS09490_missing and DKZ25_06235 and DKZ25_06225 and LLMG_RS09515_missing

83. 1 3 propanediol dehydrogenase (PPN13D)
   Propane 1 3 diol [default] + NAD+ [cytosol] <=> 3_Hydroxypropanal [default] + H+ [cytosol] + NADH [cytosol]
   Genes: DKZ25_05445

84. aldehyde dehydrogenase (PDUP2)
   3_Hydroxypropanal [default] + CoA [cytosol] + NAD+ [cytosol] => 3-Hydroxypropionyl-CoA [cytosol] + H+ [cytosol] + NADH [cytosol]
   Genes: DKZ25_04775 or DKZ25_04440

85. Putrescine transport via ABC system (PTRCabc), EC 3.6.3.31
   ATP [cytosol] + H2O [cytosol] + Putrescine [extracellular space] => ADP [cytosol] + H+ [cytosol] + Phosphate [cytosol] + Putrescine [cytosol]
   Genes: DKZ25_08865 and DKZ25_08875 and DKZ25_08870 and DKZ25_08860

86. precursor Z synthase (PZS)
   GTP [cytosol] => Precursor Z in molybdenum cofactor biosynthesis [default] + Diphosphate [cytosol]
   Genes: lp_1480_missing and lp_1492_missing and DKZ25_08165

87. L ribulokinase ribitol (RBLK2)
   ATP [cytosol] + D-ribitol [default] => ADP [cytosol] + H+ [cytosol] + D Ribitol 5 phosphate [default]
   Genes: DKZ25_08725

88. Riboflavin transport in via proton symport (RIBFLVt2)
   H+ [extracellular space] + Riboflavin [extracellular space] => H+ [cytosol] + Riboflavin [cytosol]

89. Ribose transport via ABC system (RIBabc), EC 3.6.3.17
   ATP [cytosol] + H2O [cytosol] + D-Ribose [extracellular space] => ADP [cytosol] + H+ [cytosol] + Phosphate [cytosol] + D-Ribose [cytosol]
   Genes: DKZ25_02310

90. L iditol 2 dehydrogenase (SBTD)
   L_Iditol [default] + NAD+ [cytosol] <=> H+ [cytosol] + NADH [cytosol] + L_Sorbose [default]
   Genes: DKZ25_07255

91. L sorbitol dehydrogenase L sorbose producing (SBTD_L_1)
   NAD+ [cytosol] + L_Sorbitol [default] => H+ [cytosol] + NADH [cytosol] + L_Sorbose [default]
   Genes: DKZ25_07255

92. Sucrose phosphorylase (SCRP)
   Phosphate [cytosol] + Sucrose [default] => D-Fructose [cytosol] + D-Glucose 1-phosphate [cytosol]
   Genes: DKZ25_06340

93. Fructose efflux via ABC system (FRUabc)
   ATP [cytosol] + D-Fructose [cytosol] + H2O [cytosol] => ADP [cytosol] + D-Fructose [extracellular space] + H+ [cytosol] + Phosphate [cytosol]
   Genes: DKZ25_08310

94. D-fructose transport via PEP:Pyr PTS (FRUpts)
   D-Fructose [extracellular space] + Phosphoenolpyruvate [cytosol] => D-Fructose 1-phosphate [cytosol] + Pyruvate [cytosol]
   Genes: ((DKZ25_08920 and LLMG_RS07900_missing and DKZ25_06915) or (DKZ25_08920 and (LLMG_RS03765_missing or LLMG_RS03760_missing or LLMG_RS03755_missing) and DKZ25_06915)) or (lp_2097_missing and DKZ25_08920 and DKZ25_06915)

95. Sulfate transport in via proton symport (SO4t2)
   H+ [extracellular space] + Sulfate [extracellular space] => H+ [cytosol] + Sulfate [cytosol]
   Genes: LLMG_RS00350_missing

96. Spermidine transport via ABC system (SPMDabc), EC 3.6.3.31
   ATP [cytosol] + H2O [cytosol] + Spermidine [extracellular space] => ADP [cytosol] + H+ [cytosol] + Phosphate [cytosol] + Spermidine [cytosol]
   Genes: DKZ25_08865 and DKZ25_08875 and DKZ25_08870 and DKZ25_08860

97. Sucrose transport via PEP:Pyr PTS (SUCpts)
   Phosphoenolpyruvate [cytosol] + Sucrose [extracellular space] => Pyruvate [cytosol] + Sucrose 6-phosphate [cytosol]
   Genes: ((DKZ25_08920 and DKZ25_06915) or (DKZ25_08920 and LLMG_RS07195_missing and DKZ25_06915)) or (((lp_0185_missing or lp_3219_missing) and DKZ25_08920 and DKZ25_06915) or ((lp_3520_missing and lp_3522_missing) and DKZ25_08920 and DKZ25_06915))

98. Sulfate transporter via ABC (SULABC)
   ATP [cytosol] + H2O [cytosol] + Sulfate [extracellular space] => ADP [cytosol] + H+ [cytosol] + Phosphate [cytosol] + Sulfate [cytosol]
   Genes: DKZ25_07755

99. thymidine transport in via proton symport (THMDt2)
   H+ [extracellular space] + Thymidine [default] => H+ [cytosol] + Thymidine [cytosol]
   Genes: DKZ25_09350

100. Thiamine transport via ABC system (THMabc)
   ATP [cytosol] + H2O [cytosol] + Thiamin [extracellular space] => ADP [cytosol] + H+ [cytosol] + Phosphate [cytosol] + Thiamin [cytosol]

101. Trehalose transport via PEP:Pyr PTS (TREpts), EC 2.7.1.69
   Phosphoenolpyruvate [cytosol] + Trehalose [extracellular space] => Pyruvate [cytosol] + Alpha,alpha'-Trehalose 6-phosphate [cytosol]
   Genes: (DKZ25_08920 and LLMG_RS02305_missing and DKZ25_06915) or ((lp_0264_missing and lp_0265_missing) and DKZ25_08920 and DKZ25_06915)

102. L tryptophan reversible transport via proton symport (TRPt2r)
   H+ [extracellular space] + L-Tryptophan [extracellular space] <=> H+ [cytosol] + L-Tryptophan [cytosol]

103. L-tyrosine transport in/out via proton symport (TYRt2r)
   H+ [extracellular space] + L-Tyrosine [extracellular space] <=> H+ [cytosol] + L-Tyrosine [cytosol]
   Genes: DKZ25_07405 or DKZ25_02255

104. Uracil transport in via proton symport (URAt2)
   H+ [extracellular space] + Uracil [extracellular space] => H+ [cytosol] + Uracil [cytosol]
   Genes: DKZ25_06900

105. L valine reversible transport via proton symport (VALt2r)
   H+ [extracellular space] + L-Valine [extracellular space] <=> H+ [cytosol] + L-Valine [cytosol]
   Genes: DKZ25_02365 or DKZ25_06390 or DKZ25_06385

106. Xanthine transport in via proton symport (XANt2)
   H+ [extracellular space] + Xanthine [extracellular space] => H+ [cytosol] + Xanthine [cytosol]
   Genes: DKZ25_02260

107. Zinc transport via ABC system (ZNabc), EC 3.6.3.5
   ATP [cytosol] + H2O [cytosol] + Zinc [extracellular space] => ADP [cytosol] + H+ [cytosol] + Phosphate [cytosol] + Zinc [cytosol]
   Genes: DKZ25_06115 and LLMG_RS12025_missing and LLMG_RS12035_missing

108. Arginineornithine antiporter (ARGORNt3)
   L-Arginine [extracellular space] + L Ornithine [cytosol] <=> L-Arginine [cytosol] + L Ornithine [extracellular space]
   Genes: (LLMG_RS11565_missing or DKZ25_02100) or (DKZ25_06965 or DKZ25_06325 or DKZ25_06970 or DKZ25_02230 or DKZ25_02100)

109. ornithine transport in via proton symport (ORNt2)
   H+ [extracellular space] + L Ornithine [extracellular space] => H+ [cytosol] + L Ornithine [cytosol]
   Genes: DKZ25_06965

110. Copper transport via ABC system (Cuabc), EC 3.6.3.4
   ATP [cytosol] + Cu2+ [extracellular space] + H2O [cytosol] => ADP [cytosol] + Copper [cytosol] + H+ [cytosol] + Phosphate [cytosol]
   Genes: DKZ25_09800 and DKZ25_09805

111. Copper export via ATPase (Cut1), EC 3.6.3.-, 3.6.3.4
   ATP [cytosol] + Copper [cytosol] + H2O [cytosol] => ADP [cytosol] + Cu2+ [extracellular space] + H+ [cytosol] + Phosphate [cytosol]
   Genes: DKZ25_09795

112. L-proline transport via ABC system (PROabc)
   ATP [cytosol] + H2O [cytosol] + L-Proline [extracellular space] => ADP [cytosol] + H+ [cytosol] + Phosphate [cytosol] + L-Proline [cytosol]
   Genes: LLMG_RS05325_missing and LLMG_RS05330_missing

113. L proline transport out via proton antiport (PROt3)
   H+ [extracellular space] + L-Proline [cytosol] => H+ [cytosol] + L-Proline [extracellular space]

114. L threonine reversible transport via proton symport (THRt2r)
   H+ [extracellular space] + L-Threonine [extracellular space] <=> H+ [cytosol] + L-Threonine [cytosol]

115. L-threonine transport out via proton antiport (THRt3)
   H+ [extracellular space] + L-Threonine [cytosol] => H+ [cytosol] + L-Threonine [extracellular space]
   Genes: DKZ25_07100 or DKZ25_07590 or DKZ25_07095

Genes: DKZ25_09135, lp_2647_missing, lp_2648_missing, lp_2649_missing, lp_2650_missing, DKZ25_08920, DKZ25_06915, lp_2531_missing, lp_2969_missing, LLMG_RS01620_missing, LLMG_RS01625_missing, LLMG_RS01635_missing, LLMG_RS01630_missing, DKZ25_08710, DKZ25_02855, DKZ25_08720, LLMG_RS11565_missing, DKZ25_02100, DKZ25_06965, DKZ25_06325, DKZ25_06970, DKZ25_02230, DKZ25_06895, LLMG_RS09750_missing, DKZ25_06870, LLMG_RS09730_missing, DKZ25_06865, DKZ25_06875, LLMG_RS09755_missing, LLMG_RS09765_missing, lp_2363_missing, DKZ25_06880, lp_2368_missing, lp_2369_missing, DKZ25_06860, DKZ25_06885, LAR_RS02470_missing, lp_0367_missing, lp_0368_missing, DKZ25_05955, DKZ25_05950, lp_1609_missing, lp_1610_missing, DKZ25_05960, DKZ25_05945, DKZ25_02270, DKZ25_04635, DKZ25_04640, DKZ25_04630, DKZ25_09800, DKZ25_09805, DKZ25_09795, DKZ25_08320, LLMG_RS01930_missing, DKZ25_07715, DKZ25_07720, lp_2017_missing, DKZ25_07730, lp_1406_missing, DKZ25_02660, DKZ25_08220, DKZ25_03355, DKZ25_08095, LLMG_RS01785_missing, LLMG_RS01790_missing, LLMG_RS01800_missing, DKZ25_08310, LLMG_RS07900_missing, LLMG_RS03765_missing, LLMG_RS03760_missing, LLMG_RS03755_missing, lp_2097_missing, lp_3599_missing, lp_3600_missing, lp_3601_missing, DKZ25_09015, lp_3547_missing, lp_3548_missing, DKZ25_10665, DKZ25_02575, DKZ25_03505, DKZ25_02890, lp_3520_missing, lp_3522_missing, DKZ25_05440, DKZ25_08285, DKZ25_09365, DKZ25_09360, DKZ25_05220, DKZ25_05215, DKZ25_05210, DKZ25_06760, DKZ25_06755, DKZ25_07135, DKZ25_07140, DKZ25_07145, DKZ25_07150, lp_2498_missing, DKZ25_06655, DKZ25_06650, lp_1312_missing, lp_1311_missing, lp_1299_missing, LLMG_RS09920_missing, LLMG_RS09915_missing, DKZ25_02555, LLMG_RS05325_missing, LLMG_RS05330_missing, LLMG_RS02750_missing, lp_1372_missing, DKZ25_02080, lp_2989_missing, DKZ25_04965, DKZ25_09065, DKZ25_09060, DKZ25_06385, lp_0399_missing, lp_2213_missing, DKZ25_02365, DKZ25_04180, DKZ25_06390, DKZ25_06270, DKZ25_06275, DKZ25_07200, DKZ25_12040, LLMG_RS03810_missing, LLMG_RS03820_missing, DKZ25_09510, lp_1119_missing, lp_0594_missing, lp_0576_missing, lp_0577_missing, lp_0586_missing, lp_0587_missing, lp_0575_missing, DKZ25_05985, DKZ25_05980, DKZ25_05990, LLMG_RS01740_missing, LLMG_RS01730_missing, LLMG_RS01750_missing, DKZ25_08150, DKZ25_08155, DKZ25_07275, DKZ25_07270, LLMG_RS00140_missing, LLMG_RS00150_missing, lp_0230_missing, lp_0232_missing, DKZ25_06120, DKZ25_06110, DKZ25_06115, DKZ25_06285, DKZ25_07250, lp_1479_missing, DKZ25_08170, DKZ25_10555, DKZ25_10550, DKZ25_02810, DKZ25_02805, DKZ25_03335, DKZ25_09045, DKZ25_06030, DKZ25_01950, DKZ25_08115, DKZ25_02730, DKZ25_04775, DKZ25_04440, DKZ25_03195, DKZ25_07790, DKZ25_02725, DKZ25_00990, DKZ25_06220, DKZ25_06230, LLMG_RS09490_missing, DKZ25_06235, DKZ25_06225, LLMG_RS09515_missing, lp_0733_missing, lp_0750_missing, DKZ25_06240, DKZ25_05445, DKZ25_08865, DKZ25_08875, DKZ25_08870, DKZ25_08860, lp_1480_missing, lp_1492_missing, DKZ25_08165, DKZ25_08725, DKZ25_02310, DKZ25_07255, DKZ25_06340, DKZ25_07100, DKZ25_07590, DKZ25_07095, LLMG_RS00350_missing, LLMG_RS07195_missing, lp_0185_missing, lp_3219_missing, DKZ25_07755, DKZ25_09350, LLMG_RS02305_missing, lp_0264_missing, lp_0265_missing, DKZ25_07405, DKZ25_02255, DKZ25_02740, DKZ25_06900, DKZ25_02260, LLMG_RS12025_missing, LLMG_RS12035_missing